# Metabolic pathways - Chlorobium chlorochromatii (part 2 of 5)
KEGG pathway cch01100
Organism: Chlorobium chlorochromatii (Prokaryotes > Bacteria > Chlorobiota > Chlorobium)
Projected from a reference pathway through KEGG orthologs, so not all of it need apply to this organism.

[Biotin biosynthesis, pimeloyl-ACP/CoA => biotin (module M00123, complete in this genome)]
1) Pimeloyl-[acyl-carrier protein] <=> 8-Amino-7-oxononanoate. Pimeloyl-[acyl-carrier protein] + L-Alanine <=> 8-Amino-7-oxononanoate + Acyl-carrier protein + CO2 (R10124, EC 2.3.1.47). Catalysed by 8-amino-7-oxononanoate synthase: Cag_0079, Cag_0226.
2) New starting compound: Pimeloyl-CoA <=> 8-Amino-7-oxononanoate. Pimeloyl-CoA + L-Alanine <=> 8-Amino-7-oxononanoate + CoA + CO2 (R03210, EC 2.3.1.47). Catalysed by 8-amino-7-oxononanoate synthase: Cag_0079, Cag_0226.
3) 8-Amino-7-oxononanoate <=> 7,8-Diaminononanoate. S-Adenosyl-L-methionine + 8-Amino-7-oxononanoate <=> S-Adenosyl-4-methylthio-2-oxobutanoate + 7,8-Diaminononanoate (R03231, EC 2.6.1.62). Catalysed by adenosylmethionine---8-amino-7-oxononanoate aminotransferase: Cag_0083.
4) 7,8-Diaminononanoate <=> Dethiobiotin. ATP + 7,8-Diaminononanoate + CO2 <=> ADP + Orthophosphate + Dethiobiotin (R03182, EC 6.3.3.3). Catalysed by dethiobiotin synthetase: Cag_0082.
5) Dethiobiotin <=> Biotin. Dethiobiotin + Sulfur donor + 2 S-Adenosyl-L-methionine + 2 e- + 2 H+ <=> Biotin + 2 L-Methionine + 2 5'-Deoxyadenosine (R01078, EC 2.8.1.6). Catalysed by biotin synthase: Cag_0078.

[Methionine degradation (module M00035, complete in this genome)]
1) L-Methionine <=> S-Adenosyl-L-methionine. Orthophosphate + Diphosphate + S-Adenosyl-L-methionine <=> ATP + L-Methionine + H2O (R00177, EC 2.5.1.6). Catalysed by S-adenosylmethionine synthetase: Cag_1547.
2) S-Adenosyl-L-methionine <=> S-Adenosyl-L-homocysteine. S-Adenosyl-L-methionine + DNA cytosine <=> S-Adenosyl-L-homocysteine + 5-Methylcytosine in DNA (R04858, EC 2.1.1.37). Catalysed by DNA (cytosine-5)-methyltransferase 1: Cag_1628.
3) S-Adenosyl-L-homocysteine <=> L-Homocysteine. S-Adenosyl-L-homocysteine + H2O <=> Adenosine + L-Homocysteine (R00192, EC 3.13.2.1). Catalysed by adenosylhomocysteinase: Cag_1548.
4) L-Serine + L-Homocysteine <=> L-Cystathionine. L-Serine + L-Homocysteine <=> L-Cystathionine + H2O (R01290, EC 4.2.1.22). Catalysed by cystathionine beta-synthase: Cag_1634.

[Adenine ribonucleotide biosynthesis, IMP => ADP,ATP (module M00049, complete in this genome)]
1) IMP <=> N6-(1,2-Dicarboxyethyl)-AMP. GTP + IMP + L-Aspartate <=> GDP + Orthophosphate + N6-(1,2-Dicarboxyethyl)-AMP (R01135, EC 6.3.4.4). Catalysed by adenylosuccinate synthase: Cag_1816.
2) N6-(1,2-Dicarboxyethyl)-AMP <=> AMP. N6-(1,2-Dicarboxyethyl)-AMP <=> Fumarate + AMP (R01083, EC 4.3.2.2). Catalysed by adenylosuccinate lyase: Cag_1139.
3) AMP <=> ADP. ATP + AMP <=> 2 ADP (R00127, EC 2.7.4.3). Catalysed by adenylate kinase: Cag_0827.
4) ADP <=> ATP. ATP + NDP <=> ADP + Nucleoside triphosphate (R00331, EC 2.7.4.6). Catalysed by nucleoside-diphosphate kinase: Cag_0204.

[CMP-KDO biosynthesis, ribulose-5P => CMP-KDO (module M00063, complete in this genome)]
1) D-Ribulose 5-phosphate <=> D-Arabinose 5-phosphate. D-Arabinose 5-phosphate <=> D-Ribulose 5-phosphate (R01530, EC 5.3.1.13). Catalysed by arabinose-5-phosphate isomerase: Cag_0467.
2) D-Arabinose 5-phosphate <=> 3-Deoxy-D-manno-octulosonate 8-phosphate. 3-Deoxy-D-manno-octulosonate 8-phosphate + Orthophosphate <=> Phosphoenolpyruvate + D-Arabinose 5-phosphate + H2O (R03254, EC 2.5.1.55). Catalysed by 2-dehydro-3-deoxyphosphooctonate aldolase (KDO 8-P synthase): Cag_1974.
3) 3-Deoxy-D-manno-octulosonate 8-phosphate <=> 3-Deoxy-D-manno-octulosonate. 3-Deoxy-D-manno-octulosonate 8-phosphate + H2O <=> 3-Deoxy-D-manno-octulosonate + Orthophosphate (R03350, EC 3.1.3.45). Catalysed by 3-deoxy-D-manno-octulosonate 8-phosphate phosphatase (KDO 8-P phosphatase): Cag_1073, Cag_1975.
4) 3-Deoxy-D-manno-octulosonate <=> CMP-3-deoxy-D-manno-octulosonate. CTP + 3-Deoxy-D-manno-octulosonate <=> Diphosphate + CMP-3-deoxy-D-manno-octulosonate (R03351, EC 2.7.7.38). Catalysed by 3-deoxy-manno-octulosonate cytidylyltransferase (CMP-KDO synthetase): Cag_0320.

[Glycine cleavage system (module M00621, complete in this genome)]
1) Glycine + Lipoylprotein <=> [Protein]-S8-aminomethyldihydrolipoyllysine + CO2 (R03425, EC 1.4.4.2). Catalysed by glycine cleavage system P protein (glycine dehydrogenase) subunit 1: Cag_1733; glycine cleavage system P protein (glycine dehydrogenase) subunit 2: Cag_1658.
2) [Protein]-S8-aminomethyldihydrolipoyllysine + Tetrahydrofolate <=> Dihydrolipoylprotein + 5,10-Methylenetetrahydrofolate + Ammonia (R04125, EC 2.1.2.10). Catalysed by glycine cleavage system T protein (aminomethyltransferase): Cag_1656.
3) Dihydrolipoylprotein <=> Lipoylprotein. Dihydrolipoylprotein + NAD+ <=> Lipoylprotein + NADH + H+ (R03815, EC 1.8.1.4). Catalysed by dihydrolipoyl dehydrogenase: Cag_1276.
4) From the substrate of step 2: Glycine + Tetrahydrofolate <=> Ammonia + 5,10-Methylenetetrahydrofolate. Glycine + Tetrahydrofolate + NAD+ <=> 5,10-Methylenetetrahydrofolate + Ammonia + CO2 + NADH + H+ (R01221, EC 1.4.1.27). Catalysed by glycine cleavage system P protein (glycine dehydrogenase) subunit 1: Cag_1733; glycine cleavage system P protein (glycine dehydrogenase) subunit 2: Cag_1658; dihydrolipoyl dehydrogenase: Cag_1276; glycine cleavage system T protein (aminomethyltransferase): Cag_1656; glycine cleavage system H protein: Cag_1732.

[Leucine biosynthesis, 2-oxoisovalerate => 2-oxoisocaproate (module M00432, complete in this genome)]
1) 3-Methyl-2-oxobutanoic acid + Acetyl-CoA <=> alpha-Isopropylmalate. alpha-Isopropylmalate + CoA <=> Acetyl-CoA + 3-Methyl-2-oxobutanoic acid + H2O (R01213, EC 2.3.3.13). Catalysed by 2-isopropylmalate synthase: Cag_1673, Cag_1898.
2) alpha-Isopropylmalate => (2R,3S)-3-Isopropylmalate. alpha-Isopropylmalate <=> 2-Isopropylmaleate + H2O (R03968, EC 4.2.1.33). Catalysed by 3-isopropylmalate/(R)-2-methylmalate dehydratase large subunit: Cag_1900; 3-isopropylmalate/(R)-2-methylmalate dehydratase small subunit: Cag_1899. Then: (2R,3S)-3-Isopropylmalate <=> 2-Isopropylmaleate + H2O (R04001, EC 4.2.1.33). Catalysed by 3-isopropylmalate/(R)-2-methylmalate dehydratase large subunit: Cag_1900; 3-isopropylmalate/(R)-2-methylmalate dehydratase small subunit: Cag_1899.
3) (2R,3S)-3-Isopropylmalate <=> 4-Methyl-2-oxopentanoate. (2R,3S)-3-Isopropylmalate + NAD+ <=> (2S)-2-Isopropyl-3-oxosuccinate + NADH + H+ (R04426, EC 1.1.1.85). Catalysed by 3-isopropylmalate dehydrogenase: Cag_1901. Then: 4-Methyl-2-oxopentanoate + CO2 <=> (2S)-2-Isopropyl-3-oxosuccinate (R01652). Non-enzymatic.

[Fatty acid biosynthesis, initiation (module M00082, complete in this genome)]
1) Acetyl-CoA <=> Malonyl-CoA. ATP + Acetyl-CoA + HCO3- <=> ADP + Orthophosphate + Malonyl-CoA (R00742, EC 6.4.1.2). Catalysed by acetyl-CoA carboxylase, biotin carboxylase subunit: Cag_0359; acetyl-CoA carboxylase carboxyl transferase subunit alpha: Cag_0363; acetyl-CoA carboxylase carboxyl transferase subunit beta: Cag_0289; acetyl-CoA carboxylase biotin carboxyl carrier protein: Cag_0360.
2) Malonyl-CoA <=> Malonyl-[acyl-carrier protein]. Malonyl-CoA + Acyl-carrier protein <=> CoA + Malonyl-[acyl-carrier protein] (R01626, EC 2.3.1.39). Catalysed by [acyl-carrier-protein] S-malonyltransferase: Cag_1663.
3) From the substrate of step 1: Acetyl-CoA <=> Acetyl-[acyl-carrier protein]. Reaction R01624. No gene is listed for this step.
4) Acetyl-[acyl-carrier protein] + Malonyl-[acyl-carrier protein] <=> Acetoacetyl-[acp]. Reaction R04355 (Cag_1660), as in step 1 of module M00083.
- Alternative to steps 3-4: Acetyl-CoA + Malonyl-[acyl-carrier protein] <=> Acetoacetyl-[acp]. Acetyl-CoA + Malonyl-[acyl-carrier protein] <=> Acetoacetyl-[acp] + CoA + CO2 (R10707, EC 2.3.1.180). Catalysed by 3-oxoacyl-[acyl-carrier-protein] synthase III: Cag_1664.

[Pyruvate oxidation, pyruvate => acetyl-CoA (module M00307, complete in this genome)]
1) Pyruvate + Thiamin diphosphate => 2-(alpha-Hydroxyethyl)thiamine diphosphate. Pyruvate + Thiamin diphosphate <=> 2-(alpha-Hydroxyethyl)thiamine diphosphate + CO2 (R00014, EC 2.2.1.6). Catalysed by acetolactate synthase I/II/III large subunit: Cag_1905; acetolactate synthase I/III small subunit: Cag_1903.
2) 2-(alpha-Hydroxyethyl)thiamine diphosphate + Enzyme N6-(lipoyl)lysine => [Dihydrolipoyllysine-residue acetyltransferase] S-acetyldihydrolipoyllysine + Thiamin diphosphate. Reaction R03270. No gene is listed for this step.
3) [Dihydrolipoyllysine-residue acetyltransferase] S-acetyldihydrolipoyllysine => Acetyl-CoA + Enzyme N6-(dihydrolipoyl)lysine. Reaction R02569. No gene is listed for this step.
- Alternative to steps 1-3: Pyruvate <=> Acetyl-CoA. Pyruvate + CoA + NAD+ <=> Acetyl-CoA + CO2 + NADH + H+ (R00209, EC 1.2.1.104). Catalysed by dihydrolipoyl dehydrogenase: Cag_1276. Alternatively: 2 Reduced ferredoxin + Acetyl-CoA + CO2 + 2 H+ <=> 2 Oxidized ferredoxin + Pyruvate + CoA (R01196, EC 1.2.7.1, 1.2.7.11). Catalysed by 2-oxoglutarate/2-oxoacid ferredoxin oxidoreductase subunit alpha: Cag_0366; 2-oxoglutarate/2-oxoacid ferredoxin oxidoreductase subunit beta: Cag_0365; pyruvate-ferredoxin/flavodoxin oxidoreductase: Cag_1730. Alternatively: Pyruvate + CoA + Oxidized flavodoxin <=> Acetyl-CoA + CO2 + Reduced flavodoxin (R10866, EC 1.2.8.1). Catalysed by pyruvate-ferredoxin/flavodoxin oxidoreductase: Cag_1730.
4) Enzyme N6-(dihydrolipoyl)lysine <=> Enzyme N6-(lipoyl)lysine. Reaction R07618 (Cag_1276), as in step 6 of module M00009.

[dTDP-L-Rha biosynthesis, Glc-1P => dTDP-L-Rha (module M00793, complete in this genome)]
1) D-Glucose 1-phosphate <=> dTDP-glucose. dTTP + D-Glucose 1-phosphate <=> Diphosphate + dTDP-glucose (R02328, EC 2.7.7.24). Catalysed by glucose-1-phosphate thymidylyltransferase: Cag_0512, Cag_1546.
2) dTDP-glucose <=> dTDP-4-oxo-6-deoxy-D-glucose. dTDP-glucose <=> dTDP-4-oxo-6-deoxy-D-glucose + H2O (R06513, EC 4.2.1.46). Catalysed by dTDP-glucose 4,6-dehydratase: Cag_0516.
3) dTDP-4-oxo-6-deoxy-D-glucose <=> dTDP-4-dehydro-beta-L-rhamnose (R06514, EC 5.1.3.13). Catalysed by dTDP-4-dehydrorhamnose 3,5-epimerase: Cag_0514.
4) dTDP-4-dehydro-beta-L-rhamnose <=> dTDP-L-rhamnose. dTDP-L-rhamnose + NADP+ <=> dTDP-4-dehydro-beta-L-rhamnose + NADPH + H+ (R02777, EC 1.1.1.133). Catalysed by dTDP-4-dehydrorhamnose reductase: Cag_0515.

[C10-C20 isoprenoid biosynthesis, bacteria (module M00364, complete in this genome)]
1) Dimethylallyl diphosphate + Isopentenyl diphosphate <=> Geranyl diphosphate. Dimethylallyl diphosphate + Isopentenyl diphosphate <=> Diphosphate + Geranyl diphosphate (R01658, EC 2.5.1.1). Catalysed by geranylgeranyl diphosphate synthase, type II: Cag_1446.
2) Geranyl diphosphate + Isopentenyl diphosphate <=> trans,trans-Farnesyl diphosphate. Geranyl diphosphate + Isopentenyl diphosphate <=> Diphosphate + trans,trans-Farnesyl diphosphate (R02003, EC 2.5.1.10). Catalysed by geranylgeranyl diphosphate synthase, type II: Cag_1446.
3) trans,trans-Farnesyl diphosphate + Isopentenyl diphosphate <=> Geranylgeranyl diphosphate. trans,trans-Farnesyl diphosphate + Isopentenyl diphosphate <=> Diphosphate + Geranylgeranyl diphosphate (R02061, EC 2.5.1.29). Catalysed by geranylgeranyl diphosphate synthase, type II: Cag_1446.

[Proline biosynthesis, glutamate => proline (module M00015, complete in this genome)]
1) L-Glutamate <=> L-Glutamyl 5-phosphate. ATP + L-Glutamate <=> ADP + L-Glutamyl 5-phosphate (R00239, EC 2.7.2.11). Catalysed by glutamate 5-kinase: Cag_1096.
2) L-Glutamyl 5-phosphate <=> L-Glutamate 5-semialdehyde. L-Glutamate 5-semialdehyde + Orthophosphate + NADP+ <=> L-Glutamyl 5-phosphate + NADPH + H+ (R03313, EC 1.2.1.41). Catalysed by glutamate-5-semialdehyde dehydrogenase: Cag_1102.
3) L-Glutamate 5-semialdehyde <=> (S)-1-Pyrroline-5-carboxylate. L-Glutamate 5-semialdehyde <=> (S)-1-Pyrroline-5-carboxylate + H2O (R03314). Non-enzymatic.
4) (S)-1-Pyrroline-5-carboxylate <=> L-Proline. L-Proline + NADP+ <=> (S)-1-Pyrroline-5-carboxylate + NADPH + H+ (R01251, EC 1.5.1.2). Catalysed by pyrroline-5-carboxylate reductase: Cag_1680.

[Phosphatidylethanolamine (PE) biosynthesis, PA => PS => PE (module M00093, complete in this genome)]
1) Phosphatidate <=> CDP-diacylglycerol. CTP + Phosphatidate <=> Diphosphate + CDP-diacylglycerol (R01799, EC 2.7.7.41). Catalysed by phosphatidate cytidylyltransferase: Cag_1470.
2) CDP-diacylglycerol <=> Phosphatidylserine. CDP-diacylglycerol + L-Serine <=> CMP + Phosphatidylserine (R01800, EC 2.7.8.8). Catalysed by CDP-diacylglycerol---serine O-phosphatidyltransferase: Cag_0939.
3) Phosphatidylserine <=> Phosphatidylethanolamine. Phosphatidylserine <=> Phosphatidylethanolamine + CO2 (R02055, EC 4.1.1.65). Catalysed by phosphatidylserine decarboxylase: Cag_1747.

[Arginine biosynthesis, ornithine => arginine (module M00844, complete in this genome)]
1) Carbamoyl phosphate + L-Ornithine <=> L-Citrulline. Carbamoyl phosphate + L-Ornithine <=> Orthophosphate + L-Citrulline (R01398, EC 2.1.3.3). Catalysed by ornithine carbamoyltransferase: Cag_0775.
2) L-Citrulline + L-Aspartate <=> N-(L-Arginino)succinate. ATP + L-Citrulline + L-Aspartate <=> AMP + Diphosphate + N-(L-Arginino)succinate (R01954, EC 6.3.4.5). Catalysed by argininosuccinate synthase: Cag_0777.
3) N-(L-Arginino)succinate <=> L-Arginine + Fumarate. N-(L-Arginino)succinate <=> Fumarate + L-Arginine (R01086, EC 4.3.2.1). Catalysed by argininosuccinate lyase: Cag_0730.

[GDP-Man biosynthesis, Fru-6P => GDP-Man (module M01000, complete in this genome)]
1) D-Fructose 6-phosphate <=> D-Mannose 6-phosphate. D-Mannose 6-phosphate <=> D-Fructose 6-phosphate (R00772, EC 5.3.1.8). Catalysed by mannose-1-phosphate guanylyltransferase / mannose-6-phosphate isomerase: Cag_0518.
2) D-Mannose 6-phosphate <=> D-Mannose 1-phosphate (R01818, EC 5.4.2.8). Catalysed by phosphomannomutase: Cag_0454.
3) D-Mannose 1-phosphate <=> GDP-mannose. GTP + D-Mannose 1-phosphate <=> Diphosphate + GDP-mannose (R00885, EC 2.7.7.13). Catalysed by mannose-1-phosphate guanylyltransferase: Cag_0193; mannose-1-phosphate guanylyltransferase: Cag_1821; mannose-1-phosphate guanylyltransferase / mannose-6-phosphate isomerase: Cag_0518.

[Cysteine biosynthesis, serine => cysteine (module M00021, complete in this genome)]
1) L-Serine <=> O-Acetyl-L-serine. L-Serine + Acetyl-CoA <=> O-Acetyl-L-serine + CoA (R00586, EC 2.3.1.30). Catalysed by serine O-acetyltransferase: Cag_1261.
2) O-Acetyl-L-serine + Hydrogen sulfide <=> L-Cysteine. O-Acetyl-L-serine + Hydrogen sulfide <=> L-Cysteine + Acetate (R00897, EC 2.5.1.47). Catalysed by cysteine synthase: Cag_1258.

[GDP-L-Fuc biosynthesis, GDP-Man => GDP-L-Fuc (module M01016, complete in this genome)]
1) GDP-mannose <=> GDP-4-dehydro-6-deoxy-D-mannose. GDP-mannose <=> GDP-4-dehydro-6-deoxy-D-mannose + H2O (R00888, EC 4.2.1.47). Catalysed by GDPmannose 4,6-dehydratase: Cag_0652.
2) GDP-4-dehydro-6-deoxy-D-mannose <=> GDP-L-fucose. GDP-L-fucose + NADP+ <=> GDP-4-dehydro-6-deoxy-D-mannose + NADPH + H+ (R05692, EC 1.1.1.271). Catalysed by GDP-L-fucose synthase: Cag_0651.

[UDP-GlcA/GalA biosynthesis, UDP-Glc => UDP-GlcA => UDP-GalA (module M00999, complete in this genome)]
1) UDP-glucose <=> UDP-glucuronate. UDP-glucose + H2O + 2 NAD+ <=> UDP-glucuronate + 2 NADH + 2 H+ (R00286, EC 1.1.1.22). Catalysed by UDPglucose 6-dehydrogenase: Cag_0821.
2) UDP-glucuronate <=> UDP-D-galacturonate (R01385, EC 5.1.3.6). Catalysed by UDP-glucuronate 4-epimerase: Cag_1182.

[Reductive citrate cycle (Arnon-Buchanan cycle) (module M00173, partly present)]
1) Acetyl-CoA <=> Pyruvate. Reaction R01196 (Cag_0366, Cag_0365, Cag_1730), as in the alternative to steps 1-3 of module M00307. Alternatively: Reaction R10866 (Cag_1730), as in the alternative to steps 1-3 of module M00307.
2) Pyruvate <=> Phosphoenolpyruvate. ATP + Pyruvate + Orthophosphate <=> AMP + Phosphoenolpyruvate + Diphosphate (R00206, EC 2.7.9.1). Catalysed by pyruvate, orthophosphate dikinase: Cag_0155.
3) Phosphoenolpyruvate <=> Oxaloacetate. Reaction R00345. No gene is listed for this step.
- Alternative to steps 2-3: Pyruvate <=> Oxaloacetate. ATP + Pyruvate + HCO3- <=> ADP + Orthophosphate + Oxaloacetate (R00344, EC 6.4.1.1). Catalysed by pyruvate carboxylase subunit B: Cag_0859.
4) Oxaloacetate <=> (S)-Malate. Reaction R00342 (Cag_0862), as in step 10 of module M00009.
5) (S)-Malate <=> Fumarate. Reaction R01082 (Cag_0860), as in step 9 of module M00009.
6) Fumarate <=> Succinate. Reaction R02164 (Cag_0127, Cag_1934, Cag_0128, Cag_1933, Cag_0129, Cag_1935), as in step 8 of module M00009.
7) Succinate <=> Succinyl-CoA. Reaction R00405 (Cag_0466, Cag_0338), as in step 7 of module M00009.
8) Succinyl-CoA <=> 2-Oxoglutarate. Reaction R01197 (Cag_0366, Cag_0365), as in the alternative to steps 4-5 of module M00009.
9) 2-Oxoglutarate <=> Isocitrate. Reaction R00267 (Cag_1410), as in step 3 of module M00009.
10) Isocitrate <=> cis-Aconitate. Reaction R01900 (Cag_1286), as in step 2 of module M00009.
11) cis-Aconitate <=> Citrate. Reaction R01325 (Cag_1286), as in step 2 of module M00009.
12) Citrate <=> (3S)-Citryl-CoA. Reaction R01322. No gene is listed for this step.
13) (3S)-Citryl-CoA <=> Oxaloacetate + Acetyl-CoA. Reaction R00354. No gene is listed for this step.
- Alternative to steps 12-13: Citrate <=> Acetyl-CoA. ATP + Citrate + CoA <=> ADP + Orthophosphate + Acetyl-CoA + Oxaloacetate (R00352, EC 2.3.3.8). Catalysed by ATP-citrate lyase alpha-subunit: Cag_0797; ATP-citrate lyase beta-subunit: Cag_0796.

[Reductive pentose phosphate cycle (Calvin cycle) (module M00165, partly present)]
1) CO2 + D-Ribulose 1,5-bisphosphate <=> 3-Phospho-D-glycerate. D-Ribulose 1,5-bisphosphate + CO2 + H2O <=> 2 3-Phospho-D-glycerate (R00024, EC 4.1.1.39). Catalysed by ribulose-bisphosphate carboxylase large chain: Cag_1640.
2) 3-Phospho-D-glycerate <=> 3-Phospho-D-glyceroyl phosphate. Reaction R01512 (Cag_0044), as in step 4 of module M00003.
3) 3-Phospho-D-glyceroyl phosphate <=> D-Glyceraldehyde 3-phosphate. Reaction R01061 (Cag_1420), as in step 5 of module M00003.
4) D-Glyceraldehyde 3-phosphate <=> Glycerone phosphate. Reaction R01015 (Cag_0497), as in step 6 of module M00003.
5) D-Glyceraldehyde 3-phosphate + Glycerone phosphate <=> D-Fructose 1,6-bisphosphate. Reaction R01068 (Cag_0728), as in step 7 of module M00003.
6) D-Fructose 1,6-bisphosphate <=> D-Fructose 6-phosphate. Reaction R00762 (Cag_0602), as in step 8 of module M00003.
7) D-Fructose 6-phosphate + D-Glyceraldehyde 3-phosphate <=> D-Erythrose 4-phosphate + D-Xylulose 5-phosphate. Reaction R01067 (Cag_1192, Cag_1437), as in step 8 of module M00004.
8) D-Erythrose 4-phosphate + Glycerone phosphate <=> Sedoheptulose 1,7-bisphosphate. Sedoheptulose 1,7-bisphosphate <=> Glycerone phosphate + D-Erythrose 4-phosphate (R01829, EC 4.1.2.13). Catalysed by fructose-bisphosphate aldolase, class II: Cag_0728.
9) From the product of step 7: D-Erythrose 4-phosphate + D-Fructose 6-phosphate <=> Sedoheptulose 7-phosphate + D-Glyceraldehyde 3-phosphate. Reaction R08575 (Cag_0074), as in step 7 of module M00004.
10) From the product of step 8: Sedoheptulose 1,7-bisphosphate <=> Sedoheptulose 7-phosphate. Reaction R01845. No gene is listed for this step.
11) Sedoheptulose 7-phosphate + D-Glyceraldehyde 3-phosphate <=> D-Ribose 5-phosphate + D-Xylulose 5-phosphate. Reaction R01641 (Cag_1192, Cag_1437), as in step 6 of module M00004.
12) D-Ribose 5-phosphate <=> D-Ribulose 5-phosphate. Reaction R01056 (Cag_0901), as in step 5 of module M00004.
13) From the product of step 11: D-Xylulose 5-phosphate <=> D-Ribulose 5-phosphate. Reaction R01529 (Cag_0175), as in step 4 of module M00004.
14) D-Ribulose 5-phosphate <=> D-Ribulose 1,5-bisphosphate. Reaction R01523. No gene is listed for this step.

[Tetrahydrofolate biosynthesis, GTP => THF (module M00126, partly present)]
1) GTP <=> Formamidopyrimidine nucleoside triphosphate. Reaction R00428 (Cag_0372), as in step 1 of module M00988.
2) Formamidopyrimidine nucleoside triphosphate <=> 2,5-Diaminopyrimidine nucleoside triphosphate. Reaction R05046 (Cag_0372), as in step 2 of module M00988.
3) 2,5-Diaminopyrimidine nucleoside triphosphate <=> 2,5-Diamino-6-(5'-triphosphoryl-3',4'-trihydroxy-2'-oxopentyl)-amino-4-oxopyrimidine. Reaction R05048 (Cag_0372), as in step 3 of module M00988.
4) 2,5-Diamino-6-(5'-triphosphoryl-3',4'-trihydroxy-2'-oxopentyl)-amino-4-oxopyrimidine <=> 7,8-Dihydroneopterin 3'-triphosphate. Reaction R04639 (Cag_0372), as in step 4 of module M00988.
5) 7,8-Dihydroneopterin 3'-triphosphate <=> Dihydroneopterin phosphate. Reaction R04638. No gene is listed for this step.
6) Dihydroneopterin phosphate <=> 7,8-Dihydroneopterin. Reaction R04621. No gene is listed for this step.
- Alternative to steps 5-6: 7,8-Dihydroneopterin 3'-triphosphate <=> 7,8-Dihydroneopterin. 7,8-Dihydroneopterin 3'-triphosphate + 3 H2O <=> 7,8-Dihydroneopterin + 3 Orthophosphate (R04620, EC 3.1.3.1). Catalysed by alkaline phosphatase: Cag_0787.
7) 7,8-Dihydroneopterin <=> 6-(Hydroxymethyl)-7,8-dihydropterin. 7,8-Dihydroneopterin <=> Glycolaldehyde + 6-(Hydroxymethyl)-7,8-dihydropterin (R03504, EC 4.1.2.25). Catalysed by 7,8-dihydroneopterin aldolase/epimerase/oxygenase: Cag_0233.
8) 6-(Hydroxymethyl)-7,8-dihydropterin <=> 6-Hydroxymethyl-7,8-dihydropterin diphosphate. ATP + 6-(Hydroxymethyl)-7,8-dihydropterin <=> AMP + 6-Hydroxymethyl-7,8-dihydropterin diphosphate (R03503, EC 2.7.6.3). Catalysed by 2-amino-4-hydroxy-6-hydroxymethyldihydropteridine diphosphokinase: Cag_0230.
9) From the product of step 7: 6-(Hydroxymethyl)-7,8-dihydropterin <=> Dihydropteroate. 6-(Hydroxymethyl)-7,8-dihydropterin + 4-Aminobenzoate <=> Dihydropteroate + H2O (R03066, EC 2.5.1.15). Catalysed by dihydropteroate synthase: Cag_0420.
10) From the product of step 8: 6-Hydroxymethyl-7,8-dihydropterin diphosphate <=> Dihydropteroate. 6-Hydroxymethyl-7,8-dihydropterin diphosphate + 4-Aminobenzoate <=> Diphosphate + Dihydropteroate (R03067, EC 2.5.1.15). Catalysed by dihydropteroate synthase: Cag_0420.
11) Dihydropteroate <=> Dihydrofolate. ATP + Dihydropteroate + L-Glutamate <=> ADP + Orthophosphate + Dihydrofolate (R02237, EC 6.3.2.12, 6.3.2.17). Catalysed by dihydrofolate synthase / folylpolyglutamate synthase: Cag_0458.
12) Dihydrofolate <=> Tetrahydrofolate. Reaction R00936 or R00939. No gene is listed for this step.

[De novo purine biosynthesis, PRPP + glutamine => IMP (module M00048, partly present)]
1) 5-Phospho-alpha-D-ribose 1-diphosphate + L-Glutamine <=> 5-Phosphoribosylamine. 5-Phosphoribosylamine + Diphosphate + L-Glutamate <=> L-Glutamine + 5-Phospho-alpha-D-ribose 1-diphosphate + H2O (R01072, EC 2.4.2.14). Catalysed by amidophosphoribosyltransferase: Cag_0525.
2) 5-Phosphoribosylamine <=> 5'-Phosphoribosylglycinamide. ATP + 5-Phosphoribosylamine + Glycine <=> ADP + Orthophosphate + 5'-Phosphoribosylglycinamide (R04144, EC 6.3.4.13). Catalysed by phosphoribosylamine---glycine ligase: Cag_0171.
3) 5'-Phosphoribosylglycinamide <=> 5'-Phosphoribosyl-N-formylglycinamide. 10-Formyltetrahydrofolate + 5'-Phosphoribosylglycinamide <=> Tetrahydrofolate + 5'-Phosphoribosyl-N-formylglycinamide (R04325, EC 2.1.2.2). Catalysed by phosphoribosylglycinamide formyltransferase 1: Cag_0504.
4) 5'-Phosphoribosyl-N-formylglycinamide <=> 2-(Formamido)-N1-(5'-phosphoribosyl)acetamidine. ATP + 5'-Phosphoribosyl-N-formylglycinamide + L-Glutamine + H2O <=> ADP + Orthophosphate + 2-(Formamido)-N1-(5'-phosphoribosyl)acetamidine + L-Glutamate (R04463, EC 6.3.5.3). Catalysed by phosphoribosylformylglycinamidine synthase subunit PurS: Cag_0938; phosphoribosylformylglycinamidine synthase subunit PurQ / glutaminase: Cag_0937; phosphoribosylformylglycinamidine synthase subunit PurL: Cag_1019.
5) 2-(Formamido)-N1-(5'-phosphoribosyl)acetamidine <=> Aminoimidazole ribotide. ATP + 2-(Formamido)-N1-(5'-phosphoribosyl)acetamidine <=> ADP + Orthophosphate + Aminoimidazole ribotide (R04208, EC 6.3.3.1). Catalysed by phosphoribosylformylglycinamidine cyclo-ligase: Cag_2024.
6) Aminoimidazole ribotide <=> 5-Carboxyamino-1-(5-phospho-D-ribosyl)imidazole. Reaction R07404. No gene is listed for this step.
7) 5-Carboxyamino-1-(5-phospho-D-ribosyl)imidazole <=> 1-(5-Phospho-D-ribosyl)-5-amino-4-imidazolecarboxylate (R07405, EC 5.4.99.18). Catalysed by 5-(carboxyamino)imidazole ribonucleotide mutase: Cag_0286.
8) 1-(5-Phospho-D-ribosyl)-5-amino-4-imidazolecarboxylate <=> 1-(5'-Phosphoribosyl)-5-amino-4-(N-succinocarboxamide)-imidazole. ATP + 1-(5-Phospho-D-ribosyl)-5-amino-4-imidazolecarboxylate + L-Aspartate <=> ADP + Orthophosphate + 1-(5'-Phosphoribosyl)-5-amino-4-(N-succinocarboxamide)-imidazole (R04591, EC 6.3.2.6). Catalysed by phosphoribosylaminoimidazole-succinocarboxamide synthase: Cag_1435.
9) 1-(5'-Phosphoribosyl)-5-amino-4-(N-succinocarboxamide)-imidazole <=> 1-(5'-Phosphoribosyl)-5-amino-4-imidazolecarboxamide. 1-(5'-Phosphoribosyl)-5-amino-4-(N-succinocarboxamide)-imidazole <=> Fumarate + 1-(5'-Phosphoribosyl)-5-amino-4-imidazolecarboxamide (R04559, EC 4.3.2.2). Catalysed by adenylosuccinate lyase: Cag_1139.
10) 1-(5'-Phosphoribosyl)-5-amino-4-imidazolecarboxamide <=> 1-(5'-Phosphoribosyl)-5-formamido-4-imidazolecarboxamide. 10-Formyltetrahydrofolate + 1-(5'-Phosphoribosyl)-5-amino-4-imidazolecarboxamide <=> Tetrahydrofolate + 1-(5'-Phosphoribosyl)-5-formamido-4-imidazolecarboxamide (R04560, EC 2.1.2.3). Catalysed by phosphoribosylaminoimidazolecarboxamide formyltransferase / IMP cyclohydrolase: Cag_0258.
11) 1-(5'-Phosphoribosyl)-5-formamido-4-imidazolecarboxamide <=> IMP. IMP + H2O <=> 1-(5'-Phosphoribosyl)-5-formamido-4-imidazolecarboxamide (R01127, EC 3.5.4.10). Catalysed by phosphoribosylaminoimidazolecarboxamide formyltransferase / IMP cyclohydrolase: Cag_0258.

[Lycopene biosynthesis, geranylgeranyl-PP => lycopene (module M00097, partly present)]
1) Geranylgeranyl diphosphate <=> Prephytoene diphosphate. 2 Geranylgeranyl diphosphate <=> Diphosphate + Prephytoene diphosphate (R02065, EC 2.5.1.32). Catalysed by 15-cis-phytoene synthase: Cag_1175.
2) Prephytoene diphosphate <=> 15-cis-Phytoene. Prephytoene diphosphate <=> Diphosphate + 15-cis-Phytoene (R04218, EC 2.5.1.32). Catalysed by 15-cis-phytoene synthase: Cag_1175.
3) 15-cis-Phytoene <=> 15,9'-dicis-Phytofluene. 15-cis-Phytoene + Plastoquinone <=> 15,9'-dicis-Phytofluene + Plastoquinol (R09653, EC 1.3.5.5). Catalysed by 15-cis-phytoene desaturase: Cag_1188.
4) 15,9'-dicis-Phytofluene <=> 9,15,9'-tricis-zeta-Carotene. 15,9'-dicis-Phytofluene + Plastoquinone <=> 9,15,9'-tricis-zeta-Carotene + Plastoquinol (R09654, EC 1.3.5.5). Catalysed by 15-cis-phytoene desaturase: Cag_1188.
5) 9,15,9'-tricis-zeta-Carotene <=> 9,9'-dicis-zeta-Carotene. Reaction R09655. No gene is listed for this step.
6) 9,9'-dicis-zeta-Carotene <=> 7,9,9'-tricis-Neurosporene. 9,9'-dicis-zeta-Carotene + Quinone <=> 7,9,9'-tricis-Neurosporene + Hydroquinone (R09656, EC 1.3.5.6). Catalysed by zeta-carotene desaturase: Cag_1590.
7) 7,9,9'-tricis-Neurosporene <=> 7,9,7',9'-tetracis-Lycopene. 7,9,9'-tricis-Neurosporene + Quinone <=> 7,9,7',9'-tetracis-Lycopene + Hydroquinone (R09658, EC 1.3.5.6). Catalysed by zeta-carotene desaturase: Cag_1590.
8) 7,9,7',9'-tetracis-Lycopene <=> Lycopene (R07512, EC 5.2.1.13). Catalysed by prolycopene isomerase: Cag_1888.
9) From the product of step 2: 15-cis-Phytoene <=> all-trans-Phytofluene. Reaction R09692. No gene is listed for this step.
10) all-trans-Phytofluene <=> all-trans-zeta-Carotene. all-trans-Phytofluene + Acceptor <=> all-trans-zeta-Carotene + Reduced acceptor (R04787, EC 1.3.5.5). Catalysed by 15-cis-phytoene desaturase: Cag_1188.
11) all-trans-zeta-Carotene <=> all-trans-Neurosporene. all-trans-zeta-Carotene + Reduced acceptor + Oxygen <=> all-trans-Neurosporene + 2 H2O + Acceptor (R04798, EC 1.3.5.6). Catalysed by zeta-carotene desaturase: Cag_1590.
12) all-trans-Neurosporene <=> Lycopene. all-trans-Neurosporene + Reduced acceptor + Oxygen <=> Lycopene + Acceptor + 2 H2O (R04800, EC 1.3.5.6). Catalysed by zeta-carotene desaturase: Cag_1590.

[Histidine biosynthesis, PRPP => histidine (module M00026, partly present)]
1) 5-Phospho-alpha-D-ribose 1-diphosphate <=> 1-(5-Phospho-D-ribosyl)-ATP. 1-(5-Phospho-D-ribosyl)-ATP + Diphosphate <=> ATP + 5-Phospho-alpha-D-ribose 1-diphosphate (R01071, EC 2.4.2.17). Catalysed by ATP phosphoribosyltransferase: Cag_0211.
2) 1-(5-Phospho-D-ribosyl)-ATP <=> Phosphoribosyl-AMP. Reaction R04035. No gene is listed for this step.
3) Phosphoribosyl-AMP <=> 5-(5-Phospho-D-ribosylaminoformimino)-1-(5-phosphoribosyl)-imidazole-4-carboxamide. Phosphoribosyl-AMP + H2O <=> 5-(5-Phospho-D-ribosylaminoformimino)-1-(5-phosphoribosyl)-imidazole-4-carboxamide (R04037, EC 3.5.4.19). Catalysed by phosphoribosyl-AMP cyclohydrolase: Cag_0559.
4) 5-(5-Phospho-D-ribosylaminoformimino)-1-(5-phosphoribosyl)-imidazole-4-carboxamide <=> N-(5'-Phospho-D-1'-ribulosylformimino)-5-amino-1-(5''-phospho-D-ribosyl)-4-imidazolecarboxamide (R04640, EC 5.3.1.16). Catalysed by phosphoribosylformimino-5-aminoimidazole carboxamide ribotide isomerase: Cag_0540.
5) N-(5'-Phospho-D-1'-ribulosylformimino)-5-amino-1-(5''-phospho-D-ribosyl)-4-imidazolecarboxamide <=> D-erythro-1-(Imidazol-4-yl)glycerol 3-phosphate. N-(5'-Phospho-D-1'-ribulosylformimino)-5-amino-1-(5''-phospho-D-ribosyl)-4-imidazolecarboxamide + L-Glutamine <=> D-erythro-1-(Imidazol-4-yl)glycerol 3-phosphate + 1-(5'-Phosphoribosyl)-5-amino-4-imidazolecarboxamide + L-Glutamate (R04558, EC 4.3.2.10). Catalysed by imidazole glycerol-phosphate synthase subunit HisF: Cag_0442; imidazole glycerol-phosphate synthase subunit HisH: Cag_0539.
6) D-erythro-1-(Imidazol-4-yl)glycerol 3-phosphate <=> 3-(Imidazol-4-yl)-2-oxopropyl phosphate. D-erythro-1-(Imidazol-4-yl)glycerol 3-phosphate <=> 3-(Imidazol-4-yl)-2-oxopropyl phosphate + H2O (R03457, EC 4.2.1.19). Catalysed by imidazoleglycerol-phosphate dehydratase / histidinol-phosphatase: Cag_1533.
7) 3-(Imidazol-4-yl)-2-oxopropyl phosphate <=> L-Histidinol phosphate. L-Histidinol phosphate + 2-Oxoglutarate <=> 3-(Imidazol-4-yl)-2-oxopropyl phosphate + L-Glutamate (R03243, EC 2.6.1.9). Catalysed by histidinol-phosphate aminotransferase: Cag_1086.
8) L-Histidinol phosphate <=> L-Histidinol. L-Histidinol phosphate + H2O <=> L-Histidinol + Orthophosphate (R03013, EC 3.1.3.15). Catalysed by imidazoleglycerol-phosphate dehydratase / histidinol-phosphatase: Cag_1533; histidinol-phosphatase: Cag_1522.
9) L-Histidinol <=> L-Histidinal. L-Histidinol + NAD+ <=> L-Histidinal + NADH + H+ (R03012, EC 1.1.1.23). Catalysed by histidinol dehydrogenase: Cag_1289.
10) L-Histidinal <=> L-Histidine. L-Histidinal + H2O + NAD+ <=> L-Histidine + NADH + H+ (R01163, EC 1.1.1.23). Catalysed by histidinol dehydrogenase: Cag_1289.

[KDO2-lipid A biosynthesis, Raetz pathway, LpxL-LpxM type (module M00060, partly present)]
1) UDP-N-acetyl-alpha-D-glucosamine <=> UDP-3-O-(3-hydroxytetradecanoyl)-N-acetylglucosamine. (3R)-3-Hydroxytetradecanoyl-[acyl-carrier protein] + UDP-N-acetyl-alpha-D-glucosamine <=> Acyl-carrier protein + UDP-3-O-(3-hydroxytetradecanoyl)-N-acetylglucosamine (R04567, EC 2.3.1.129). Catalysed by UDP-N-acetylglucosamine acyltransferase: Cag_0198.
2) UDP-3-O-(3-hydroxytetradecanoyl)-N-acetylglucosamine <=> UDP-3-O-(3-hydroxytetradecanoyl)-D-glucosamine. UDP-3-O-(3-hydroxytetradecanoyl)-N-acetylglucosamine + H2O <=> UDP-3-O-(3-hydroxytetradecanoyl)-D-glucosamine + Acetate (R04587, EC 3.5.1.108). Catalysed by UDP-3-O-[3-hydroxymyristoyl] N-acetylglucosamine deacetylase / 3-hydroxyacyl-[acyl-carrier-protein] dehydratase: Cag_0162.
3) UDP-3-O-(3-hydroxytetradecanoyl)-D-glucosamine <=> UDP-2,3-bis(3-hydroxytetradecanoyl)glucosamine. UDP-3-O-(3-hydroxytetradecanoyl)-D-glucosamine + (3R)-3-Hydroxytetradecanoyl-[acyl-carrier protein] <=> UDP-2,3-bis(3-hydroxytetradecanoyl)glucosamine + Acyl-carrier protein (R04550, EC 2.3.1.191). Catalysed by UDP-3-O-[3-hydroxymyristoyl] glucosamine N-acyltransferase: Cag_1154.
4) UDP-2,3-bis(3-hydroxytetradecanoyl)glucosamine <=> Lipid X. UDP-2,3-bis(3-hydroxytetradecanoyl)glucosamine + H2O <=> UMP + Lipid X (R04549, EC 3.6.1.54). Catalysed by UDP-2,3-diacylglucosamine hydrolase: Cag_0210.
5) UDP-2,3-bis(3-hydroxytetradecanoyl)glucosamine + Lipid X <=> Lipid A disaccharide. UDP-2,3-bis(3-hydroxytetradecanoyl)glucosamine + Lipid X <=> UDP + Lipid A disaccharide (R04606, EC 2.4.1.182). Catalysed by lipid-A-disaccharide synthase: Cag_0475.
6) Lipid A disaccharide <=> 2,3,2'3'-Tetrakis(3-hydroxytetradecanoyl)-D-glucosaminyl-1,6-beta-D-glucosamine 1,4'-bisphosphate. ATP + Lipid A disaccharide <=> ADP + 2,3,2'3'-Tetrakis(3-hydroxytetradecanoyl)-D-glucosaminyl-1,6-beta-D-glucosamine 1,4'-bisphosphate (R04657, EC 2.7.1.130). Catalysed by tetraacyldisaccharide 4'-kinase: Cag_0169.
7) 2,3,2'3'-Tetrakis(3-hydroxytetradecanoyl)-D-glucosaminyl-1,6-beta-D-glucosamine 1,4'-bisphosphate <=> 3-Deoxy-D-manno-octulosonyl-lipid IV(A). 2,3,2'3'-Tetrakis(3-hydroxytetradecanoyl)-D-glucosaminyl-1,6-beta-D-glucosamine 1,4'-bisphosphate + CMP-3-deoxy-D-manno-octulosonate <=> 3-Deoxy-D-manno-octulosonyl-lipid IV(A) + CMP (R04658, EC 2.4.99.12). Catalysed by 3-deoxy-D-manno-octulosonic-acid transferase: Cag_1115.
8) 3-Deoxy-D-manno-octulosonyl-lipid IV(A) <=> KDO2-lipid IVA. 3-Deoxy-D-manno-octulosonyl-lipid IV(A) + CMP-3-deoxy-D-manno-octulosonate <=> KDO2-lipid IVA + CMP (R05074, EC 2.4.99.13). Catalysed by 3-deoxy-D-manno-octulosonic-acid transferase: Cag_1115.
9) KDO2-lipid IVA <=> Lauroyl-KDO2-lipid IV(A). Dodecanoyl-[acyl-carrier protein] + KDO2-lipid IVA <=> Lauroyl-KDO2-lipid IV(A) + Acyl-carrier protein (R05146, EC 2.3.1.241). Catalysed by Kdo2-lipid IVA lauroyltransferase/acyltransferase: Cag_1483.
10) Lauroyl-KDO2-lipid IV(A) <=> KDO2-lipid A. Reaction R05075. No gene is listed for this step.

[Glycolysis (Embden-Meyerhof pathway), glucose => pyruvate (module M00001, partly present)]
1) alpha-D-Glucose <=> alpha-D-Glucose 6-phosphate. ATP + alpha-D-Glucose <=> ADP + alpha-D-Glucose 6-phosphate (R01786, EC 2.7.1.2). Catalysed by glucokinase: Cag_0199.
2) alpha-D-Glucose 6-phosphate <=> D-Fructose 6-phosphate. Reaction R13199 (Cag_0612), as in step 9 of module M00004.
3) D-Fructose 6-phosphate <=> D-Fructose 1,6-bisphosphate. ATP + D-Fructose 6-phosphate <=> ADP + D-Fructose 1,6-bisphosphate (R00756, EC 2.7.1.11). Catalysed by 6-phosphofructokinase 1: Cag_0879, Cag_1780.
